Path2Models BMID000000142567: Butanoate metabolism
Organism: Candidatus Liberibacter asiaticus str. gxpsy
4 reactions and 10 genes.
The model assigns no subsystems; reactions are grouped by the KEGG pathway of their KEGG reaction, so a group may be only a fragment of its pathway. Arrows are two-way because the pipeline did not curate directions.

reaction | equation | compartment | EC | gene rule | PMID
acetyl-CoA:acetoacetyl-CoA C-acetyltransferase (thioester-hydrolysing, carboxymethyl-forming) | H(+) + CoA + (3S)-3-hydroxy-3-methylglutaryl-CoA(5-) <=> acetoacetyl-CoA(4-) + H2O + acetyl-CoA(4-) | intracellular | 2.3.3.10, 4.1.3.5 | WSI_04440 | -
Acetyl-CoA:formate C-acetyltransferase | CoA + pyruvate <=> acetyl-CoA(4-) + formate | intracellular | 1.97.1.4, 2.3.1.54 | WSI_02590 or WSI_02595 or WSI_02600 or WSI_02605 or WSI_04605 | -
pyruvate:ferredoxin 2-oxidoreductase (CoA-acetylating) | H(+) + CO(2) + reduced ferredoxin + acetyl-CoA(4-) <=> CoA + oxidized ferredoxin + pyruvate | intracellular | 1.2.7.-, 1.2.7.1 | WSI_02590 or WSI_02595 or WSI_02600 or WSI_02605 or WSI_04605 | -
Succinate:ubiquinone oxidoreductase | succinate(2-) + Ubiquinone <=> Ubiquinol + fumarate(2-) | intracellular | 1.3.5.1 | WSI_04545 or WSI_04550 or WSI_04555 or WSI_04560 | -